blankName (saracardoso/Metabolic_Models): Pool reactions
Organism: Homo sapiens
25 reactions and 19 genes.

reaction | equation | compartment | EC | gene rule | PMID
MAR00010 | 1-acylglycerol-VLDL pool + H2O -> glycerol + fatty acid-VLDL pool | cytosol | 3.1.1.23 | MGLL or ABHD12 or ABHD6 | -
MAR00011 | 0.5 fatty acid-chylomicron pool + 0.5 fatty acid-VLDL pool -> fatty acid-uptake pool | extracellular | - | - | - Closed in the default model.
MAR00012 | fatty acid-uptake pool -> 0.0001 (10Z)-heptadecenoic acid + 0.0001 (11Z,14Z)-eicosadienoic acid + 0.0001 (11Z,14Z,17Z)-eicosatrienoic acid + 0.0001 (13Z)-eicosenoic acid + 0.0001 (13Z)-octadecenoic acid + 0.0001 (13Z,16Z)-docosadienoic acid + 0.0001 (4Z,7Z,10Z,13Z,16Z)-DPA + 0.0001 (6Z,9Z)-octadecadienoic acid + 0.0001 (6Z,9Z,12Z,15Z,18Z)-TPA + 0.0001 (6Z,9Z,12Z,15Z,18Z,21Z)-THA + 0.0001 (7Z)-octadecenoic acid + 0.0001 (7Z)-tetradecenoic acid + 0.0001 (9E)-tetradecenoic acid + 0.0001 (9Z,12Z,15Z,18Z)-TTA + 0.0001 (9Z,12Z,15Z,18Z,21Z)-TPA + 0.0001 10,13,16,19-docosatetraenoic acid + 0.0001 10,13,16-docosatriynoic acid + 0.0001 12,15,18,21-tetracosatetraenoic acid + 0.0001 13,16,19-docosatrienoic acid + 0.0001 7-palmitoleic acid + 0.0001 8,11-eicosadienoic acid + 0.0001 9-eicosenoic acid + 0.0001 9-heptadecylenic acid + 0.0001 adrenic acid + 0.0082 arachidonate + 0.0001 behenic acid + 0.0001 cerotic acid + 0.0001 cis-cetoleic acid + 0.0001 cis-erucic acid + 0.0001 cis-gondoic acid + 0.0001 cis-vaccenic acid + 0.0041 DHA + 0.002 dihomo-gamma-linolenate + 0.0001 DPA + 0.0001 eicosanoate + 0.0001 elaidate + 0.001 EPA + 0.0001 gamma-linolenate + 0.0001 henicosanoic acid + 0.0001 lauric acid + 0.0001 lignocerate + 0.1535 linoleate + 0.0092 linolenate + 0.0001 margaric acid + 0.0001 mead acid + 0.0338 myristic acid + 0.0001 nervonic acid + 0.0001 nonadecylic acid + 0.3837 oleate + 0.0001 omega-3-arachidonic acid + 0.3015 palmitate + 0.0522 palmitolate + 0.0001 pentadecylic acid + 0.0001 physeteric acid + 0.046 stearate + 0.0001 stearidonic acid + 0.0001 tricosanoic acid + 0.0001 tridecylic acid + 0.0001 ximenic acid | extracellular | - | - | - Closed in the default model.
MAR00013 | HDL -> 20 cholesterol + 160 cholesterol-ester pool + HDL remnant | extracellular | 3.1.1.34 | LPL | -
MAR00014 | LDL -> 680 cholesterol + 1515 cholesterol-ester pool + LDL remnant | extracellular | 3.1.1.34 | LPL | -
MAR00477 | 2 bile-PC pool + PC-LD pool + PE-LD pool -> phospholipids extracellular pool | extracellular | - | - | - Closed in the default model.
MAR01185 | 4(R)-hydroxy-dodec-(6Z)-enoate + CoA -> (2E)-dodecenoyl-CoA + H+ + O2 | mitochondria | - | - | -
MAR01227 | 4(S)-hydroxy-dodec-(6Z)-enoate + CoA -> (2E)-dodecenoyl-CoA + H+ + O2 | mitochondria | - | - | -
MAR05233 | HDL remnant -> 2 apoA1 + 30 H+ + 90 PC-LD pool + 25 PE-LD pool + 30 PS-LD pool + 75 SM pool | lysosome | - | - | - Closed in the default model.
MAR05234 | 2 apoA1 + 20 cholesterol + 160 cholesterol-ester pool + 30 H+ + 90 PC-LD pool + 25 PE-LD pool + 30 PS-LD pool + 75 SM pool -> HDL | endoplasmic reticulum | - | - | - Closed in the default model.
MAR05238 | LDL remnant -> 25 2-lysolecithin pool + apoB100 + 110 CDP-diacylglycerol-LD-PI pool + 220 H+ + 425 PC-LD pool + 30 PE-LD pool + 160 SM pool | lysosome | - | - | -
MAR05239 | 25 2-lysolecithin pool + apoB100 + 110 CDP-diacylglycerol-LD-PI pool + 680 cholesterol + 1515 cholesterol-ester pool + 220 H+ + 425 PC-LD pool + 30 PE-LD pool + 160 SM pool -> LDL | endoplasmic reticulum | - | - | - Closed in the default model.
MAR05243 | VLDL remnant -> 165 2-lysolecithin pool + apoB100 + 7 apoE + 500 cholesterol + 1645 cholesterol-ester pool + H+ + 2165 PC-LD pool + 185 PE-LD pool + PI pool + 755 SM pool | lysosome | - | - | -
cholesterol-ester pool formation and breakdown | cholesterol-ester pool <-> 0.0004 cholesterol-ester-10,13,16,19-docosa + 0.0004 cholesterol-ester-10,13,16-docosa + 0.0004 cholesterol-ester-10-hepta + 0.0004 cholesterol-ester-11,14,17-eico + 0.0004 cholesterol-ester-11,14-eicosa + 0.0004 cholesterol-ester-11-docose + 0.0004 cholesterol-ester-11-eico + 0.0004 cholesterol-ester-12,15,18,21-tetracosa + 0.0004 cholesterol-ester-13,16,19-doco + 0.0004 cholesterol-ester-13,16-docosa + 0.0004 cholesterol-ester-13-docose + 0.0004 cholesterol-ester-13-eicose + 0.0004 cholesterol-ester-13-octade + 0.0004 cholesterol-ester-15-tetra + 0.0278 cholesterol-ester-4,7,10,13,16,19-doco + 0.0038 cholesterol-ester-4,7,10,13,16-docosa + 0.0116 cholesterol-ester-5,8,11,14,17-eico + 0.0004 cholesterol-ester-5,8,11-eico + 0.0004 cholesterol-ester-5-tetra + 0.0004 cholesterol-ester-6,9,12,15,18,21-tetra + 0.0004 cholesterol-ester-6,9,12,15,18-tetraco + 0.0025 cholesterol-ester-6,9,12,15-octa + 0.0004 cholesterol-ester-6,9-octa + 0.0059 cholesterol-ester-7,10,13,16,19-docosa + 0.0014 cholesterol-ester-7,10,13,16-docosa + 0.0004 cholesterol-ester-7-hexa + 0.0004 cholesterol-ester-7-octade + 0.0004 cholesterol-ester-7-tetrade + 0.0115 cholesterol-ester-8,11,14,17-eico + 0.0004 cholesterol-ester-8,11-eico + 0.0004 cholesterol-ester-9,12,15,18,21-tetra + 0.0004 cholesterol-ester-9,12,15,18-tetraco + 0.0004 cholesterol-ester-9-eicose + 0.0004 cholesterol-ester-9-heptade + 0.0004 cholesterol-ester-9-octa + 0.0004 cholesterol-ester-9-tetrade + 0.1083 cholesterol-ester-arach + 0.025 cholesterol-ester-cis-vac + 0.0215 cholesterol-ester-dihomo-gamma + 0.0004 cholesterol-ester-docosa + 0.0004 cholesterol-ester-eico + 0.0029 cholesterol-ester-gamma-lin + 0.0004 cholesterol-ester-heneico + 0.0004 cholesterol-ester-hepta + 0.0004 cholesterol-ester-hexacosa + 0.0004 cholesterol-ester-hexecose + 0.0004 cholesterol-ester-laur + 0.1915 cholesterol-ester-lin + 0.0084 cholesterol-ester-linolen + 0.0133 cholesterol-ester-myrist + 0.0004 cholesterol-ester-nanode + 0.1545 cholesterol-ester-ol + 0.222 cholesterol-ester-palm + 0.0219 cholesterol-ester-palmn + 0.0004 cholesterol-ester-penta + 0.1498 cholesterol-ester-stea + 0.0004 cholesterol-ester-tetraco + 0.0004 cholesterol-ester-trico + 0.0004 cholesterol-ester-tridec | lysosome | - | - | -
MAR05244 | 165 2-lysolecithin pool + apoB100 + 7 apoE + 500 cholesterol + 1645 cholesterol-ester pool + H+ + 2165 PC-LD pool + 185 PE-LD pool + PI pool + 755 SM pool + 10385 TAG-VLDL pool -> VLDL | endoplasmic reticulum | - | - | - Closed in the default model.
MAR05247 | chylomicron remnant -> 2-lysolecithin pool + apoB48 + apoE + 2 cholesterol + 3 cholesterol-ester pool + 2 H+ + PC-LD pool + PE-LD pool + PI pool + PS-LD pool + SM pool + 90 TAG-chylomicron pool | lysosome | - | - | -
MAR09022 | TAG-extraction -> 0.5 TAG-chylomicron pool + 0.5 TAG-VLDL pool | extracellular | - | - | -
1-acylglycerol-3-phosphate pool formation and breakdown | 1-acylglycerol-3P pool <-> 0.0004 1-acylglycerol-3P-10,13,16,19-doco + 0.0004 1-acylglycerol-3P-10,13,16-docosa + 0.0004 1-acylglycerol-3P-10-heptade + 0.0004 1-acylglycerol-3P-11,14,17-eico + 0.0004 1-acylglycerol-3P-11,14-eicosa + 0.0004 1-acylglycerol-3P-11-docose + 0.0004 1-acylglycerol-3P-11-eico + 0.0004 1-acylglycerol-3P-12,15,18,21-tetra + 0.0004 1-acylglycerol-3P-13,16,19-doco + 0.0004 1-acylglycerol-3P-13,16-docosa + 0.0004 1-acylglycerol-3P-13-docose + 0.0004 1-acylglycerol-3P-13-eicose + 0.0004 1-acylglycerol-3P-13-octade + 0.0004 1-acylglycerol-3P-15-tetra + 0.0278 1-acylglycerol-3P-4,7,10,13,16,19-doco + 0.0038 1-acylglycerol-3P-4,7,10,13,16-docosa + 0.0116 1-acylglycerol-3P-5,8,11,14,17-eico + 0.0004 1-acylglycerol-3P-5,8,11-eico + 0.0004 1-acylglycerol-3P-5-tetrade + 0.0004 1-acylglycerol-3P-6,9,12,15,18,21-tetra + 0.0004 1-acylglycerol-3P-6,9,12,15,18-tetraco + 0.0025 1-acylglycerol-3P-6,9,12,15-octa + 0.0004 1-acylglycerol-3P-6,9-octa + 0.0059 1-acylglycerol-3P-7,10,13,16,19-docosa + 0.0014 1-acylglycerol-3P-7,10,13,16-docosa + 0.0004 1-acylglycerol-3P-7-hexade + 0.0004 1-acylglycerol-3P-7-octade + 0.0004 1-acylglycerol-3P-7-tetrade + 0.0115 1-acylglycerol-3P-8,11,14,17-eico + 0.0004 1-acylglycerol-3P-8,11-eico + 0.0004 1-acylglycerol-3P-9,12,15,18,21-tetra + 0.0004 1-acylglycerol-3P-9,12,15,18-tetraco + 0.0004 1-acylglycerol-3P-9-eicose + 0.0004 1-acylglycerol-3P-9-heptade + 0.0004 1-acylglycerol-3P-9-octade + 0.0004 1-acylglycerol-3P-9-tetrade + 0.1083 1-acylglycerol-3P-arach + 0.025 1-acylglycerol-3P-cis-vac + 0.0215 1-acylglycerol-3P-dihomo-gamma + 0.0004 1-acylglycerol-3P-docosa + 0.0004 1-acylglycerol-3P-eico + 0.0029 1-acylglycerol-3P-gamma-lin + 0.0004 1-acylglycerol-3P-heneico + 0.0004 1-acylglycerol-3P-heptade + 0.0004 1-acylglycerol-3P-hexacosa + 0.0004 1-acylglycerol-3P-hexecose + 0.0004 1-acylglycerol-3P-laur + 0.1915 1-acylglycerol-3P-lin + 0.0084 1-acylglycerol-3P-linolen + 0.0133 1-acylglycerol-3P-myrist + 0.0004 1-acylglycerol-3P-nanode + 0.1545 1-acylglycerol-3P-ol + 0.222 1-acylglycerol-3P-palm + 0.0219 1-acylglycerol-3P-palmn + 0.0004 1-acylglycerol-3P-pentade + 0.1498 1-acylglycerol-3P-stea + 0.0004 1-acylglycerol-3P-tetraco + 0.0004 1-acylglycerol-3P-trico + 0.0004 1-acylglycerol-3P-tridec | cytosol | - | - | -
MAR00561 | 0.0001 1-acylglycerol-3P-10,13,16,19-doco + 0.0001 1-acylglycerol-3P-10,13,16-docosa + 0.0001 1-acylglycerol-3P-10-heptade + 0.0001 1-acylglycerol-3P-11,14,17-eico + 0.0001 1-acylglycerol-3P-11,14-eicosa + 0.0001 1-acylglycerol-3P-11-docose + 0.0001 1-acylglycerol-3P-11-eico + 0.0001 1-acylglycerol-3P-12,15,18,21-tetra + 0.0001 1-acylglycerol-3P-13,16,19-doco + 0.0001 1-acylglycerol-3P-13,16-docosa + 0.0001 1-acylglycerol-3P-13-docose + 0.0001 1-acylglycerol-3P-13-eicose + 0.0001 1-acylglycerol-3P-13-octade + 0.0001 1-acylglycerol-3P-15-tetra + 0.0081 1-acylglycerol-3P-4,7,10,13,16,19-doco + 0.0016 1-acylglycerol-3P-4,7,10,13,16-docosa + 0.0003 1-acylglycerol-3P-5,8,11,14,17-eico + 0.0001 1-acylglycerol-3P-5,8,11-eico + 0.0001 1-acylglycerol-3P-5-tetrade + 0.0001 1-acylglycerol-3P-6,9,12,15,18,21-tetra + 0.0001 1-acylglycerol-3P-6,9,12,15,18-tetraco + 0.0025 1-acylglycerol-3P-6,9,12,15-octa + 0.0001 1-acylglycerol-3P-6,9-octa + 0.0018 1-acylglycerol-3P-7,10,13,16,19-docosa + 0.0032 1-acylglycerol-3P-7,10,13,16-docosa + 0.0229 1-acylglycerol-3P-7-hexade + 0.0001 1-acylglycerol-3P-7-octade + 0.0001 1-acylglycerol-3P-7-tetrade + 0.0001 1-acylglycerol-3P-8,11,14,17-eico + 0.0001 1-acylglycerol-3P-8,11-eico + 0.0001 1-acylglycerol-3P-9,12,15,18,21-tetra + 0.0001 1-acylglycerol-3P-9,12,15,18-tetraco + 0.0001 1-acylglycerol-3P-9-eicose + 0.0001 1-acylglycerol-3P-9-heptade + 0.0001 1-acylglycerol-3P-9-octade + 0.0001 1-acylglycerol-3P-9-tetrade + 0.0521 1-acylglycerol-3P-arach + 0.0217 1-acylglycerol-3P-cis-vac + 0.0023 1-acylglycerol-3P-dihomo-gamma + 0.0001 1-acylglycerol-3P-docosa + 0.0001 1-acylglycerol-3P-eico + 0.003 1-acylglycerol-3P-gamma-lin + 0.0001 1-acylglycerol-3P-heneico + 0.0001 1-acylglycerol-3P-heptade + 0.0001 1-acylglycerol-3P-hexacosa + 0.0001 1-acylglycerol-3P-hexecose + 0.0001 1-acylglycerol-3P-laur + 0.281 1-acylglycerol-3P-lin + 0.0119 1-acylglycerol-3P-linolen + 0.0024 1-acylglycerol-3P-myrist + 0.0001 1-acylglycerol-3P-nanode + 0.4226 1-acylglycerol-3P-ol + 0.12 1-acylglycerol-3P-palm + 0.0001 1-acylglycerol-3P-palmn + 0.0001 1-acylglycerol-3P-pentade + 0.0384 1-acylglycerol-3P-stea + 0.0001 1-acylglycerol-3P-tetraco + 0.0001 1-acylglycerol-3P-trico + 0.0001 1-acylglycerol-3P-tridec -> 1-acylglycerol-3P-bile-PC pool | cytosol | - | - | 3111757
acyl-CoA pool formation and breakdown | acyl-CoA pool -> 0.0004 (10Z)-heptadecenoyl-CoA + 0.0004 (11Z)-docosenoyl-CoA + 0.0004 (11Z)-eicosenoyl-CoA + 0.0004 (11Z,14Z)-eicosadienoyl-CoA + 0.0004 (11Z,14Z,17Z)-eicosatrienoyl-CoA + 0.0004 (13Z)-docosenoyl-CoA + 0.0004 (13Z)-eicosenoyl-CoA + 0.0004 (13Z)-octadecenoyl-CoA + 0.0004 (13Z,16Z)-docosadienoyl-CoA + 0.0004 (15Z)-tetracosenoyl-CoA + 0.0038 (4Z,7Z,10Z,13Z,16Z)-docosapentaenoyl-CoA + 0.0278 (4Z,7Z,10Z,13Z,16Z,19Z)-docosahexaenoyl-CoA + 0.0004 (5Z,8Z,11Z)-eicosatrienoyl-CoA + 0.0116 (5Z,8Z,11Z,14Z,17Z)-eicosapentaenoyl-CoA + 0.0004 (6Z,9Z)-octadecadienoyl-CoA + 0.0025 (6Z,9Z,12Z,15Z)-octadecatetraenoyl-CoA + 0.0004 (6Z,9Z,12Z,15Z,18Z)-tetracosapentaenoyl-CoA + 0.0004 (6Z,9Z,12Z,15Z,18Z,21Z)-tetracosahexaenoyl-CoA + 0.0004 (7Z)-octadecenoyl-CoA + 0.0004 (7Z)-tetradecenoyl-CoA + 0.0014 (7Z,10Z,13Z,16Z)-docosatetraenoyl-CoA + 0.0059 (7Z,10Z,13Z,16Z,19Z)-docosapentaenoyl-CoA + 0.0004 (8Z,11Z)-eicosadienoyl-CoA + 0.0115 (8Z,11Z,14Z,17Z)-eicosatetraenoyl-CoA + 0.0004 (9E)-octadecenoyl-CoA + 0.0004 (9E)-tetradecenoyl-CoA + 0.0004 (9Z,12Z,15Z,18Z)-tetracosatetraenoyl-CoA + 0.0004 (9Z,12Z,15Z,18Z,21Z)-tetracosapentaenoyl-CoA + 0.0004 10,13,16,19-docosatetraenoyl-CoA + 0.0004 10,13,16-docosatrienoyl-CoA + 0.0004 12,15,18,21-tetracosatetraenoyl-CoA + 0.0004 13,16,19-docosatrienoyl-CoA + 0.0004 5-tetradecenoyl-CoA + 0.0004 7-hexadecenoyl-CoA + 0.0004 9-eicosenoyl-CoA + 0.0004 9-heptadecenoyl-CoA + 0.1083 arachidonyl-CoA + 0.025 cis-vaccenoyl-CoA + 0.0215 dihomo-gamma-linolenoyl-CoA + 0.0004 docosanoyl-CoA + 0.0004 eicosanoyl-CoA + 0.0029 gamma-linolenoyl-CoA + 0.0004 heneicosanoyl-CoA + 0.0004 heptadecanoyl-CoA + 0.0004 hexacosanoyl-CoA + 0.0004 hexacosenoyl-CoA + 0.0004 lauroyl-CoA + 0.0084 linolenoyl-CoA + 0.1915 linoleoyl-CoA + 0.0133 myristoyl-CoA + 0.0004 nonadecanoyl-CoA + 0.1545 oleoyl-CoA + 0.0219 palmitoleoyl-CoA + 0.222 palmitoyl-CoA + 0.0004 pentadecanoyl-CoA + 0.1498 stearoyl-CoA + 0.0004 tetracosanoyl-CoA + 0.0004 tricosanoyl-CoA + 0.0004 tridecanoyl-CoA | cytosol | - | - | - Closed in the default model.
MAR00553 | 0.0001 (10Z)-heptadecenoyl-CoA + 0.0001 (11Z)-docosenoyl-CoA + 0.0001 (11Z)-eicosenoyl-CoA + 0.0001 (11Z,14Z)-eicosadienoyl-CoA + 0.0001 (11Z,14Z,17Z)-eicosatrienoyl-CoA + 0.0001 (13Z)-docosenoyl-CoA + 0.0001 (13Z)-eicosenoyl-CoA + 0.0001 (13Z)-octadecenoyl-CoA + 0.0001 (13Z,16Z)-docosadienoyl-CoA + 0.0001 (15Z)-tetracosenoyl-CoA + 0.0016 (4Z,7Z,10Z,13Z,16Z)-docosapentaenoyl-CoA + 0.0081 (4Z,7Z,10Z,13Z,16Z,19Z)-docosahexaenoyl-CoA + 0.0001 (5Z,8Z,11Z)-eicosatrienoyl-CoA + 0.0003 (5Z,8Z,11Z,14Z,17Z)-eicosapentaenoyl-CoA + 0.0001 (6Z,9Z)-octadecadienoyl-CoA + 0.0025 (6Z,9Z,12Z,15Z)-octadecatetraenoyl-CoA + 0.0001 (6Z,9Z,12Z,15Z,18Z)-tetracosapentaenoyl-CoA + 0.0001 (6Z,9Z,12Z,15Z,18Z,21Z)-tetracosahexaenoyl-CoA + 0.0001 (7Z)-octadecenoyl-CoA + 0.0001 (7Z)-tetradecenoyl-CoA + 0.0032 (7Z,10Z,13Z,16Z)-docosatetraenoyl-CoA + 0.0018 (7Z,10Z,13Z,16Z,19Z)-docosapentaenoyl-CoA + 0.0001 (8Z,11Z)-eicosadienoyl-CoA + 0.0001 (8Z,11Z,14Z,17Z)-eicosatetraenoyl-CoA + 0.0001 (9E)-octadecenoyl-CoA + 0.0001 (9E)-tetradecenoyl-CoA + 0.0001 (9Z,12Z,15Z,18Z)-tetracosatetraenoyl-CoA + 0.0001 (9Z,12Z,15Z,18Z,21Z)-tetracosapentaenoyl-CoA + 0.0001 10,13,16,19-docosatetraenoyl-CoA + 0.0001 10,13,16-docosatrienoyl-CoA + 0.0001 12,15,18,21-tetracosatetraenoyl-CoA + 0.0001 13,16,19-docosatrienoyl-CoA + 0.0001 5-tetradecenoyl-CoA + 0.0229 7-hexadecenoyl-CoA + 0.0001 9-eicosenoyl-CoA + 0.0001 9-heptadecenoyl-CoA + 0.0521 arachidonyl-CoA + 0.0217 cis-vaccenoyl-CoA + 0.0023 dihomo-gamma-linolenoyl-CoA + 0.0001 docosanoyl-CoA + 0.0001 eicosanoyl-CoA + 0.003 gamma-linolenoyl-CoA + 0.0001 heneicosanoyl-CoA + 0.0001 heptadecanoyl-CoA + 0.0001 hexacosanoyl-CoA + 0.0001 hexacosenoyl-CoA + 0.0001 lauroyl-CoA + 0.0119 linolenoyl-CoA + 0.281 linoleoyl-CoA + 0.0024 myristoyl-CoA + 0.0001 nonadecanoyl-CoA + 0.4226 oleoyl-CoA + 0.0001 palmitoleoyl-CoA + 0.12 palmitoyl-CoA + 0.0001 pentadecanoyl-CoA + 0.0384 stearoyl-CoA + 0.0001 tetracosanoyl-CoA + 0.0001 tricosanoyl-CoA + 0.0001 tridecanoyl-CoA -> acyl-CoA-bile-PC pool | cytosol | - | - | 3111757
cholesterol-ester pool formation and breakdown | cholesterol-ester pool <-> 0.0004 cholesterol-ester-10,13,16,19-docosa + 0.0004 cholesterol-ester-10,13,16-docosa + 0.0004 cholesterol-ester-10-hepta + 0.0004 cholesterol-ester-11,14,17-eico + 0.0004 cholesterol-ester-11,14-eicosa + 0.0004 cholesterol-ester-11-docose + 0.0004 cholesterol-ester-11-eico + 0.0004 cholesterol-ester-12,15,18,21-tetracosa + 0.0004 cholesterol-ester-13,16,19-doco + 0.0004 cholesterol-ester-13,16-docosa + 0.0004 cholesterol-ester-13-docose + 0.0004 cholesterol-ester-13-eicose + 0.0004 cholesterol-ester-13-octade + 0.0004 cholesterol-ester-15-tetra + 0.0278 cholesterol-ester-4,7,10,13,16,19-doco + 0.0038 cholesterol-ester-4,7,10,13,16-docosa + 0.0116 cholesterol-ester-5,8,11,14,17-eico + 0.0004 cholesterol-ester-5,8,11-eico + 0.0004 cholesterol-ester-5-tetra + 0.0004 cholesterol-ester-6,9,12,15,18,21-tetra + 0.0004 cholesterol-ester-6,9,12,15,18-tetraco + 0.0025 cholesterol-ester-6,9,12,15-octa + 0.0004 cholesterol-ester-6,9-octa + 0.0059 cholesterol-ester-7,10,13,16,19-docosa + 0.0014 cholesterol-ester-7,10,13,16-docosa + 0.0004 cholesterol-ester-7-hexa + 0.0004 cholesterol-ester-7-octade + 0.0004 cholesterol-ester-7-tetrade + 0.0115 cholesterol-ester-8,11,14,17-eico + 0.0004 cholesterol-ester-8,11-eico + 0.0004 cholesterol-ester-9,12,15,18,21-tetra + 0.0004 cholesterol-ester-9,12,15,18-tetraco + 0.0004 cholesterol-ester-9-eicose + 0.0004 cholesterol-ester-9-heptade + 0.0004 cholesterol-ester-9-octa + 0.0004 cholesterol-ester-9-tetrade + 0.1083 cholesterol-ester-arach + 0.025 cholesterol-ester-cis-vac + 0.0215 cholesterol-ester-dihomo-gamma + 0.0004 cholesterol-ester-docosa + 0.0004 cholesterol-ester-eico + 0.0029 cholesterol-ester-gamma-lin + 0.0004 cholesterol-ester-heneico + 0.0004 cholesterol-ester-hepta + 0.0004 cholesterol-ester-hexacosa + 0.0004 cholesterol-ester-hexecose + 0.0004 cholesterol-ester-laur + 0.1915 cholesterol-ester-lin + 0.0084 cholesterol-ester-linolen + 0.0133 cholesterol-ester-myrist + 0.0004 cholesterol-ester-nanode + 0.1545 cholesterol-ester-ol + 0.222 cholesterol-ester-palm + 0.0219 cholesterol-ester-palmn + 0.0004 cholesterol-ester-penta + 0.1498 cholesterol-ester-stea + 0.0004 cholesterol-ester-tetraco + 0.0004 cholesterol-ester-trico + 0.0004 cholesterol-ester-tridec | endoplasmic reticulum | - | - | -
MAR00031 | 0.19 1,2-diacylglycerol-LD-TAG pool + 0.0014 1-acyl-PE pool + 0.0024 1-radyl-2-acyl-sn-glycero-3-phosphocholine + 0.0006 2-lysolecithin pool + 0.005 cholesterol + 0.34 cholesterol-ester pool + 0.0008 O-1-alk-1-enyl-2-acyl-sn-glycero-3-phosphoethanolamine + 0.0092 PC-LD pool + 0.0034 PE-LD pool + 0.0016 PI pool + 0.0002 PS-LD pool + 0.0004 SM pool + 0.44 TAG-LD pool + 0.005 fatty acid pool -> lipid droplet | cytosol | - | PLIN3 or FITM1 or PLIN2 or PLIN1 or PLIN4 or BSCL2 or CIDEA or FITM2 | -
MAR00032 | lipid droplet -> 0.19 1,2-diacylglycerol-LD-TAG pool + 0.0014 1-acyl-PE pool + 0.0024 1-radyl-2-acyl-sn-glycero-3-phosphocholine + 0.0006 2-lysolecithin pool + 0.005 cholesterol + 0.34 cholesterol-ester pool + 0.0008 O-1-alk-1-enyl-2-acyl-sn-glycero-3-phosphoethanolamine + 0.0092 PC-LD pool + 0.0034 PE-LD pool + 0.0016 PI pool + 0.0002 PS-LD pool + 0.0004 SM pool + 0.44 TAG-LD pool + 0.005 fatty acid pool | cytosol | - | PRKACA or PRKACB or PRKACG or FABP4 or PPP1CA or PPP1CC or PPP1CB | -
Fatty acid pool formation and breakdown | fatty acid pool -> 0.0004 (10Z)-heptadecenoic acid + 0.0004 (11Z,14Z)-eicosadienoic acid + 0.0004 (11Z,14Z,17Z)-eicosatrienoic acid + 0.0004 (13Z)-eicosenoic acid + 0.0004 (13Z)-octadecenoic acid + 0.0004 (13Z,16Z)-docosadienoic acid + 0.0038 (4Z,7Z,10Z,13Z,16Z)-DPA + 0.0004 (6Z,9Z)-octadecadienoic acid + 0.0004 (6Z,9Z,12Z,15Z,18Z)-TPA + 0.0004 (6Z,9Z,12Z,15Z,18Z,21Z)-THA + 0.0004 (7Z)-octadecenoic acid + 0.0004 (7Z)-tetradecenoic acid + 0.0004 (9E)-tetradecenoic acid + 0.0004 (9Z,12Z,15Z,18Z)-TTA + 0.0004 (9Z,12Z,15Z,18Z,21Z)-TPA + 0.0004 10,13,16,19-docosatetraenoic acid + 0.0004 10,13,16-docosatriynoic acid + 0.0004 12,15,18,21-tetracosatetraenoic acid + 0.0004 13,16,19-docosatrienoic acid + 0.0004 7-palmitoleic acid + 0.0004 8,11-eicosadienoic acid + 0.0004 9-eicosenoic acid + 0.0004 9-heptadecylenic acid + 0.0014 adrenic acid + 0.1083 arachidonate + 0.0004 behenic acid + 0.0004 cerotic acid + 0.0004 cis-cetoleic acid + 0.0004 cis-erucic acid + 0.0004 cis-gondoic acid + 0.025 cis-vaccenic acid + 0.0278 DHA + 0.0215 dihomo-gamma-linolenate + 0.0059 DPA + 0.0004 eicosanoate + 0.0004 elaidate + 0.0116 EPA + 0.0029 gamma-linolenate + 0.0004 henicosanoic acid + 0.0004 lauric acid + 0.0004 lignocerate + 0.1915 linoleate + 0.0084 linolenate + 0.0004 margaric acid + 0.0004 mead acid + 0.0133 myristic acid + 0.0004 nervonic acid + 0.0004 nonadecylic acid + 0.1545 oleate + 0.0115 omega-3-arachidonic acid + 0.222 palmitate + 0.0219 palmitolate + 0.0004 pentadecylic acid + 0.0004 physeteric acid + 0.1498 stearate + 0.0025 stearidonic acid + 0.0004 tricosanoic acid + 0.0004 tridecylic acid + 0.0004 ximenic acid | cytosol | - | - | - Closed in the default model.